Pathway: RNA degradation - Francisella philomiragia O#319-036
KEGG pathway fpm03018
Organism: Francisella philomiragia O#319-036 (Prokaryotes > Bacteria > other Gammaproteobacteria > Francisella)
Projected from a reference pathway through KEGG orthologs, so not all of it need apply to this organism.
Class: Genetic Information Processing > Folding, sorting and degradation

The correct processing, quality control and turnover of cellular RNA molecules are critical to many aspects in the expression of genetic information. In eukaryotes, two major pathways of mRNA decay exist and both pathways are initiated by poly(A) shortening of the mRNA. In the 5' to 3' pathway, this is followed by decapping which then permits the 5' to 3' exonucleolytic degradation of transcripts. In the 3' to 5' pathway, the exosome, a large multisubunit complex, plays a key role. The exosome exists in archaeal cells, too. In bacteria, endoribonuclease E, a key enzyme involved in RNA decay and processing, organizes a protein complex called degradosome. RNase E or R interacts with the phosphate-dependent exoribonuclease polynucleotide phosphorylase, DEAD-box helicases, and additional factors in the RNA-degrading complex.

[Genes]
  groL (LA56_1081): chaperonin GroL [K04077; EC 5.6.1.7]
  LA56_1118: NUDIX domain protein [K08311; EC 3.6.1.-]
  eno (LA56_302): phosphopyruvate hydratase [K01689; EC 4.2.1.11]
  LA56_339: hypothetical protein [K05592; EC 5.6.2.7]
  LA56_391: DEAD/DEAH box helicase family protein [K11927; EC 5.6.2.7]
  hfq (LA56_621): RNA chaperone Hfq [K03666]
  LA56_712: DEAD/DEAH box helicase family protein [K05592; EC 5.6.2.7]
  LA56_724: ribonuclease, Rne/Rng family domain protein [K08300; EC 3.1.26.12]
  dnaK (LA56_759): chaperone protein DnaK [K04043]
  pnp (LA56_85): polyribonucleotide nucleotidyltransferase [K00962; EC 2.7.7.8]
  rho (LA56_907): transcription termination factor Rho [K03628]
  eno (LA56_97): phosphopyruvate hydratase [K01689; EC 4.2.1.11]
  rnr (LA56_978): ribonuclease R [K12573; EC 3.1.13.1]
  ppk2 (LA56_988): polyphosphate kinase 2 [K22468; EC 2.7.4.34]
